# RNA degradation - Halomonas sp. SF2003
KEGG pathway haf03018
Organism: Halomonas sp. SF2003 (Prokaryotes > Bacteria > other Gammaproteobacteria > Halomonas)
The steps and any description are KEGG's general ones. This genome's genes are matched to them by orthology.
Class: Genetic Information Processing > Folding, sorting and degradation

Genes
- C8233_06670: ribonuclease E [K08300; EC 3.1.26.12]
- C8233_06505: ATP-dependent RNA helicase RhlB [K03732; EC 5.6.2.7]
- C8233_13225: phosphopyruvate hydratase [K01689; EC 4.2.1.11]
- pnp (C8233_10365): polyribonucleotide nucleotidyltransferase [K00962; EC 2.7.7.8]
- C8233_05065: RNA helicase [K11927; EC 5.6.2.7]
- C8233_08165: ATP-dependent RNA helicase [K11927; EC 5.6.2.7]
- C8233_09560: ribonuclease R [K12573; EC 3.1.13.1]
- C8233_08745: RNA helicase [K05592; EC 5.6.2.7]
- rho (C8233_13025): transcription termination factor Rho [K03628]
- C8233_16770: MBL fold metallo-hydrolase [K12574; EC 3.1.-.-]
- C8233_10480: molecular chaperone DnaK [K04043]
- groL (C8233_15260): chaperonin GroEL [K04077; EC 5.6.1.7]
- C8233_05730: RNA chaperone Hfq [K03666]
- ppk1 (C8233_13065): polyphosphate kinase 1 [K00937; EC 2.7.4.1]
- ppk2 (C8233_15625): polyphosphate kinase 2 [K22468; EC 2.7.4.34]
- C8233_10335: polynucleotide adenylyltransferase PcnB [K00970; EC 2.7.7.19]
